Pyruvate metabolism in Bacillus infantis NRRL B-14911
Subsystem of AGORA 1.03 Bacillus infantis NRRL B-14911, a genome-scale metabolic model of Bacillus infantis NRRL B-14911. It holds 15 reactions and 24 genes.

1. aldehyde dehydrogenase (aminoacetaldehyde, nad[c]) (AACGLYDH)
   Aminoacetaldehyde + H2O + NAD+ <=> Glycine + 2 H+ + NADH  (cytosol)
   Genes: g.210869.CDS.3707 or g.210869.CDS.4079 or g.210869.CDS.2959 or g.210869.CDS.170 or g.210869.CDS.2829 or g.210869.CDS.158 or g.210869.CDS.218 or g.210869.CDS.2698

2. Acetyl-CoA:carbon-dioxide ligase (ADP-forming) (ACCOACL)
   Acetyl-CoA + Carboxybiotin-carboxyl-carrier protein => Holocarboxylase (biotin covalent bound to Lys residue of apoC) + Malonyl-CoA  (cytosol)
   Genes: (g.210869.CDS.4053 or g.210869.CDS.3532) and (g.210869.CDS.4739 or g.210869.CDS.3532)

3. 2-Oxogluterate synthase (AKGS)
   CO2 + NADH + Succinyl-CoA => 2-Oxoglutarate + CoA + NAD+  (cytosol)
   Genes: g.210869.CDS.2684 or g.210869.CDS.2527

4. alcohol dehydrogenase (glycerol) (ALCD19), EC 1.1.1.21, 1.1.1.72
   D-Glyceraldehyde + H+ + NADH <=> Glycerol + NAD+  (cytosol)
   Genes: g.210869.CDS.4540 or g.210869.CDS.1892

5. alcohol dehydrogenase (butanol) (ALCD4), EC 1.1.1, 1.1.1.-
   butanol + NAD+ <=> Butanal + H+ + NADH  (cytosol)
   Genes: unknown gene and g.210869.CDS.4006

6. S lactate acetaldehyde lyase formate forming, irreversible (LACLi)
   (S)-lactate => acetaldehyde + Formate  (cytosol)
   Genes: g.210869.CDS.3405

7. L-Lactate dehydrogenase (ubiquinone) (L_LACD2), EC 1.1.2.3
   (S)-lactate + Ubiquinone-8 => pyruvate + Ubiquinol-8  (cytosol)
   Genes: g.210869.CDS.785

8. L-Lactate dehydrogenase, reversible (L_LACDr)
   2 Ferricytochrome c + (S)-lactate <=> 2 Ferrocytochrome C + 2 H+ + pyruvate  (cytosol)
   Genes: g.210869.CDS.785

9. L-Lactate dehydrogenase (menaquinone) (L_LACD3), EC 1.1.2.3
   (S)-lactate + Menaquinone 8 => Menaquinol 8 + pyruvate  (cytosol)
   Genes: g.210869.CDS.785

10. Malic Enzyme (NADP) (ME2), EC 1.1.1.40
   (S)-malate(2-) + NADP+ => CO2 + NADPH + pyruvate  (cytosol)
   Genes: g.210869.CDS.4263

11. Methylglyoxal Synthase (MGSA), EC 4.2.3.3
   Dihydroxyacetone phosphate => methylglyoxal + phosphate  (cytosol)
   Genes: g.210869.CDS.3643

12. Lactoylglutathione Lyase (LGTHL), EC 4.4.1.5
   Reduced glutathione + methylglyoxal => (R)-S-lactoylglutathionate(1-)  (cytosol)
   Genes: g.210869.CDS.770

13. phosphotransacetylase (PTAr), EC 2.3.1.8
   Acetyl-CoA + phosphate <=> Acetyl phosphate + CoA  (cytosol)
   Genes: g.210869.CDS.4219

14. acetate kinase (ACKr), EC 2.7.2.1, 2.7.2.15
   acetate + ATP <=> Acetyl phosphate + ADP  (cytosol)
   Genes: g.210869.CDS.4725

15. acylphosphatase (2) (ACYP_2), EC 3.6.1.7
   Acetyl phosphate + H2O => acetate + H+ + phosphate  (cytosol)
   Genes: g.210869.CDS.229

Genes: g.210869.CDS.3707, g.210869.CDS.4079, g.210869.CDS.2959, g.210869.CDS.170, g.210869.CDS.2829, g.210869.CDS.158, g.210869.CDS.218, g.210869.CDS.2698, g.210869.CDS.4053, g.210869.CDS.3532, g.210869.CDS.4739, g.210869.CDS.4725, g.210869.CDS.229, g.210869.CDS.2684, g.210869.CDS.2527, g.210869.CDS.4540, g.210869.CDS.1892, g.210869.CDS.4006, g.210869.CDS.3405, g.210869.CDS.770, g.210869.CDS.785, g.210869.CDS.4263, g.210869.CDS.3643, g.210869.CDS.4219